# Valine, leucine and isoleucine degradation - Streptococcus sp. A12
KEGG pathway stra00280
Organism: Streptococcus sp. A12 (Prokaryotes > Bacteria > Bacilli > Streptococcus)
The steps and any description are KEGG's general ones. This genome's genes are matched to them by orthology.
Class: Metabolism > Amino acid metabolism

## Reactions
- L-Leucine <=> 4-Methyl-2-oxopentanoate. L-Leucine + 2-Oxoglutarate <=> 4-Methyl-2-oxopentanoate + L-Glutamate (R01090, EC 2.6.1.42). Catalysed by branched-chain amino acid aminotransferase: ATM98_02195.
- Enzyme N6-(dihydrolipoyl)lysine => Enzyme N6-(lipoyl)lysine. Enzyme N6-(dihydrolipoyl)lysine + NAD+ <=> Enzyme N6-(lipoyl)lysine + NADH + H+ (R07618, EC 1.8.1.4). Catalysed by dihydrolipoyl dehydrogenase: ATM98_02440.
- Acetyl-CoA + Acetoacetyl-CoA => (S)-3-Hydroxy-3-methylglutaryl-CoA. (S)-3-Hydroxy-3-methylglutaryl-CoA + CoA <=> Acetyl-CoA + H2O + Acetoacetyl-CoA (R01978, EC 2.3.3.10). Catalysed by hydroxymethylglutaryl-CoA synthase: ATM98_05870.
- L-Valine <=> 3-Methyl-2-oxobutanoic acid. L-Valine + 2-Oxoglutarate <=> 3-Methyl-2-oxobutanoic acid + L-Glutamate (R01214, EC 2.6.1.42). Catalysed by branched-chain amino acid aminotransferase: ATM98_02195.
- L-Isoleucine <=> (S)-3-Methyl-2-oxopentanoic acid. L-Isoleucine + 2-Oxoglutarate <=> (S)-3-Methyl-2-oxopentanoic acid + L-Glutamate (R02199, EC 2.6.1.42). Catalysed by branched-chain amino acid aminotransferase: ATM98_02195.

## Compounds on the reference map, across all species
Acetyl-CoA; Thiamin diphosphate; Succinyl-CoA; Propanoyl-CoA; L-Leucine; 3-Methyl-2-oxobutanoic acid; Acetoacetate; L-Valine; 4-Methyl-2-oxopentanoate; Acetoacetyl-CoA; 2-Methyl-3-oxopropanoate; (S)-3-Hydroxy-3-methylglutaryl-CoA; L-Isoleucine; 2-Methylpropanoyl-CoA; (S)-3-Methyl-2-oxopentanoic acid; (S)-Methylmalonyl-CoA; (R)-3-Amino-2-methylpropanoate; (R)-Methylmalonyl-CoA; Methylmalonate; 3-Methylbutanoyl-CoA; 3-Methylcrotonyl-CoA; 3-Methylglutaconyl-CoA; L-3-Aminoisobutanoate; 2-Methylacetoacetyl-CoA; 2-Methylbut-2-enoyl-CoA; 2-Methylprop-2-enoyl-CoA; (2S,3S)-3-Hydroxy-2-methylbutanoyl-CoA; Branched chain fatty acid; 3-Hydroxyisovaleryl-CoA; (S)-3-Hydroxyisobutyryl-CoA; (S)-3-Hydroxyisobutyrate; (S)-Methylmalonate semialdehyde; Enzyme N6-(lipoyl)lysine; Enzyme N6-(dihydrolipoyl)lysine; 3-Methyl-1-hydroxybutyl-ThPP; [Dihydrolipoyllysine-residue (2-methylpropanoyl)transferase] S-(3-methylbutanoyl)dihydrolipoyllysine; 2-Methyl-1-hydroxypropyl-ThPP; [Dihydrolipoyllysine-residue (2-methylpropanoyl)transferase] S-(2-methylpropanoyl)dihydrolipoyllysine; 2-Methyl-1-hydroxybutyl-ThPP; [Dihydrolipoyllysine-residue (2-methylpropanoyl)transferase] S-(2-methylbutanoyl)dihydrolipoyllysine; (S)-2-Methylbutanoyl-CoA; 3-Hydroxyisovalerate

## Related pathways
- Citrate cycle (TCA cycle); Pyrimidine metabolism; Valine, leucine and isoleucine biosynthesis; Propanoate metabolism; Terpenoid backbone biosynthesis
